mh1_transposed_filled_constrained (YahyaFarooqi/AntiGEM): Fatty Acid Degradation
Organism: Bacillus subtilis subsp. subtilis str. 168
5 reactions and 9 genes.
The model file names no subsystems; reactions are grouped by the subsystem or pathway that their identifiers have in BiGG, VMH, KEGG or MetaCyc, so a group may be only a fragment of its pathway.

1. Acyl-CoA dehydrogenase (hexanoyl-CoA), EC 1.3.1.44
   H+ + Trans-Hex-2-enoyl-CoA + NADH <-> Hexanoyl-CoA (n-C6:0CoA) + NAD+  (cytosol)
   Genes: acdA [BSU37170] or mmgC [BSU24150]

2. Acyl-CoA dehydrogenase (butanoyl-CoA), EC 1.3.1.44, 1.3.99.2, 1.3.1.9
   Crotonoyl-CoA + H+ + NADH <-> Butanoyl-CoA + NAD+  (cytosol)
   Genes: fadE [BSU32820] or mmgC [BSU24150] or acdA [BSU37170] or ldeJ [BSU18260] or ydbM [BSU04520]

3. Acyl-CoA dehydrogenase (octanoyl-CoA), EC 1.3.99.3
   NAD+ + Octanoyl-CoA (n-C8:0CoA) <-> H+ + NADH + Trans-Oct-2-enoyl-CoA  (cytosol)
   Genes: mmgC [BSU24150] or acdA [BSU37170]

4. Acyl-CoA dehydrogenase (tetradecanoyl-CoA), EC 1.3.99.3
   NAD+ + Tetradecanoyl-CoA (n-C14:0CoA) <-> H+ + NADH + Trans-Tetradec-2-enoyl-CoA  (cytosol)
   Genes: acdA [BSU37170] or mmgC [BSU24150]

5. Fatty acid  CoA ligase  octadecanoate, EC 6.2.1.3
   ATP + CoA + Octadecanoate (n-C18:0) <-> AMP + Diphosphate + Stearyl CoA n C180CoA  (cytosol)
   Genes: lcfB [BSU10270] or yhfT [BSU10360] or ldeI [BSU18250] or lcfA [BSU28560]

Genes: acdA, mmgC, fadE, ldeJ, ydbM, lcfB, yhfT, ldeI, lcfA